Fatty Acid Degradation in an organism or community that the file does not name
Subsystem of SRR9205559.asm1 (Gibbons-Lab/2021_microbiome_course_data), a genome-scale metabolic model of an organism or community that the file does not name. It holds 6 reactions and 8 genes.
The model file names no subsystems; reactions are grouped by the subsystem or pathway that their identifiers have in BiGG, VMH, KEGG or MetaCyc, so a group may be only a fragment of its pathway.

reaction | equation | compartment | EC | gene rule | PMID
Acyl-CoA dehydrogenase (butanoyl-CoA) | Crotonoyl-CoA + H+ + NADH => Butanoyl-CoA + NAD+ | cytosol | 1.3.1.44, 1.3.1.9, 1.3.99.2 | k141_97_24 | -
Acyl-CoA dehydrogenase (hexanoyl-CoA) | H+ + Trans-Hex-2-enoyl-CoA + NADH <=> Hexanoyl-CoA (n-C6:0CoA) + NAD+ | cytosol | 1.3.1.44 | k141_97_24 | -
Acyl-CoA dehydrogenase (octanoyl-CoA) | NAD+ + Octanoyl-CoA (n-C8:0CoA) <=> H+ + NADH + Trans-Oct-2-enoyl-CoA | cytosol | 1.3.99.3 | k141_97_24 | -
Fatty acid  CoA ligase  tetradecanoate | ATP + CoA + Tetradecanoate (n-C14:0) => AMP + Diphosphate + Tetradecanoyl-CoA (n-C14:0CoA) | cytosol | - | k141_101_351 or k141_34_6 or k141_7_127 or k141_7_50 or k141_85_176 or k141_93_171 | -
Acyl-CoA dehydrogenase (tetradecanoyl-CoA) | NAD+ + Tetradecanoyl-CoA (n-C14:0CoA) <=> H+ + NADH + Trans-Tetradec-2-enoyl-CoA | cytosol | 1.3.99.3 | k141_97_24 | -
HBCH | (S)-3-Hydroxybutanoyl-CoA + 4 H+ => Crotonyl-CoA + H2O | cytosol | - | k141_11_39 | -